Microbial metabolism in diverse environments - Caldichromatium japonicum
KEGG pathway cjap01120
Organism: Caldichromatium japonicum (Prokaryotes > Bacteria > other Gammaproteobacteria > Caldichromatium)
Projected from a reference pathway through KEGG orthologs, so not all of it need apply to this organism.
Class: Pathway map

Reductive pentose phosphate cycle (Calvin cycle) (module M00165, complete in this genome):
1. CO2 + D-Ribulose 1,5-bisphosphate <=> 3-Phospho-D-glycerate. D-Ribulose 1,5-bisphosphate + CO2 + H2O <=> 2 3-Phospho-D-glycerate (R00024, EC 4.1.1.39). Catalysed by ribulose-bisphosphate carboxylase large chain: GWK36_12595, GWK36_13930, GWK36_14335; ribulose-bisphosphate carboxylase small chain: GWK36_13925, GWK36_14330, GWK36_14345.
2. 3-Phospho-D-glycerate <=> 3-Phospho-D-glyceroyl phosphate. ATP + 3-Phospho-D-glycerate <=> ADP + 3-Phospho-D-glyceroyl phosphate (R01512, EC 2.7.2.3). Catalysed by phosphoglycerate kinase: GWK36_07555.
3. 3-Phospho-D-glyceroyl phosphate <=> D-Glyceraldehyde 3-phosphate. D-Glyceraldehyde 3-phosphate + Orthophosphate + NAD+ <=> 3-Phospho-D-glyceroyl phosphate + NADH + H+ (R01061, EC 1.2.1.12). Catalysed by glyceraldehyde 3-phosphate dehydrogenase (phosphorylating): gap (GWK36_07550).
4. D-Glyceraldehyde 3-phosphate <=> Glycerone phosphate (R01015, EC 5.3.1.1). Catalysed by triosephosphate isomerase (TIM): GWK36_03200.
5. D-Glyceraldehyde 3-phosphate + Glycerone phosphate <=> D-Fructose 1,6-bisphosphate. D-Fructose 1,6-bisphosphate <=> Glycerone phosphate + D-Glyceraldehyde 3-phosphate (R01068, EC 4.1.2.13). Catalysed by fructose-bisphosphate aldolase, class II: GWK36_00420, GWK36_07565.
6. D-Fructose 1,6-bisphosphate <=> D-Fructose 6-phosphate. D-Fructose 1,6-bisphosphate + H2O <=> D-Fructose 6-phosphate + Orthophosphate (R00762, EC 3.1.3.11). Catalysed by fructose-1,6-bisphosphatase I: GWK36_07160.
7. D-Fructose 6-phosphate + D-Glyceraldehyde 3-phosphate <=> D-Erythrose 4-phosphate + D-Xylulose 5-phosphate (R01067, EC 2.2.1.1). Catalysed by transketolase: tkt (GWK36_07545).
8. D-Erythrose 4-phosphate + Glycerone phosphate <=> Sedoheptulose 1,7-bisphosphate. Sedoheptulose 1,7-bisphosphate <=> Glycerone phosphate + D-Erythrose 4-phosphate (R01829, EC 4.1.2.13). Catalysed by fructose-bisphosphate aldolase, class II: GWK36_00420, GWK36_07565.
9. From the product of step 7: D-Erythrose 4-phosphate + D-Fructose 6-phosphate <=> Sedoheptulose 7-phosphate + D-Glyceraldehyde 3-phosphate. Sedoheptulose 7-phosphate + D-Glyceraldehyde 3-phosphate <=> D-Erythrose 4-phosphate + D-Fructose 6-phosphate (R08575, EC 2.2.1.2). Catalysed by transaldolase: tal (GWK36_11550).
10. From the product of step 8: Sedoheptulose 1,7-bisphosphate <=> Sedoheptulose 7-phosphate. Reaction R01845. No gene is listed for this step.
11. Sedoheptulose 7-phosphate + D-Glyceraldehyde 3-phosphate <=> D-Ribose 5-phosphate + D-Xylulose 5-phosphate (R01641, EC 2.2.1.1). Catalysed by transketolase: tkt.
12. D-Ribose 5-phosphate <=> D-Ribulose 5-phosphate (R01056, EC 5.3.1.6). Catalysed by ribose 5-phosphate isomerase A: rpiA (GWK36_01480).
13. From the product of step 11: D-Xylulose 5-phosphate <=> D-Ribulose 5-phosphate. D-Ribulose 5-phosphate <=> D-Xylulose 5-phosphate (R01529, EC 5.1.3.1). Catalysed by ribulose-phosphate 3-epimerase: GWK36_01265.
14. D-Ribulose 5-phosphate <=> D-Ribulose 1,5-bisphosphate. ATP + D-Ribulose 5-phosphate <=> ADP + D-Ribulose 1,5-bisphosphate (R01523, EC 2.7.1.19). Catalysed by phosphoribulokinase: GWK36_07340.

Pentose phosphate pathway (Pentose phosphate cycle) (module M00004, complete in this genome):
1. beta-D-Glucose 6-phosphate <=> D-Glucono-1,5-lactone 6-phosphate. beta-D-Glucose 6-phosphate + NADP+ <=> D-Glucono-1,5-lactone 6-phosphate + NADPH + H+ (R02736, EC 1.1.1.363, 1.1.1.49). Catalysed by glucose-6-phosphate 1-dehydrogenase: GWK36_14355. Alternatively: beta-D-Glucose 6-phosphate + NAD+ <=> D-Glucono-1,5-lactone 6-phosphate + NADH + H+ (R10907, EC 1.1.1.363). Catalysed by glucose-6-phosphate 1-dehydrogenase: GWK36_14355.
2. D-Glucono-1,5-lactone 6-phosphate <=> 6-Phospho-D-gluconate. D-Glucono-1,5-lactone 6-phosphate + H2O <=> 6-Phospho-D-gluconate (R02035, EC 3.1.1.31). Catalysed by 6-phosphogluconolactonase: pgl (GWK36_02625).
3. 6-Phospho-D-gluconate <=> D-Ribulose 5-phosphate. 6-Phospho-D-gluconate + NADP+ <=> D-Ribulose 5-phosphate + CO2 + NADPH + H+ (R01528, EC 1.1.1.44). Catalysed by 6-phosphogluconate dehydrogenase: gnd (GWK36_04730). Alternatively: 6-Phospho-D-gluconate + NAD+ <=> D-Ribulose 5-phosphate + CO2 + NADH + H+ (R10221, EC 1.1.1.343). Catalysed by 6-phosphogluconate dehydrogenase: gnd.
4. D-Ribulose 5-phosphate <=> D-Xylulose 5-phosphate. Reaction R01529 (GWK36_01265), as in step 13 of module M00165.
5. From the product of step 3: D-Ribulose 5-phosphate <=> D-Ribose 5-phosphate. Reaction R01056 (rpiA), as in step 12 of module M00165.
6. D-Ribose 5-phosphate + D-Xylulose 5-phosphate <=> Sedoheptulose 7-phosphate + D-Glyceraldehyde 3-phosphate. Reaction R01641 (tkt), as in step 11 of module M00165.
7. Sedoheptulose 7-phosphate + D-Glyceraldehyde 3-phosphate <=> D-Erythrose 4-phosphate + D-Fructose 6-phosphate. Reaction R08575 (tal), as in step 9 of module M00165.
8. D-Erythrose 4-phosphate + D-Xylulose 5-phosphate <=> D-Fructose 6-phosphate + D-Glyceraldehyde 3-phosphate. Reaction R01067 (tkt), as in step 7 of module M00165.
9. D-Fructose 6-phosphate <=> alpha-D-Glucose 6-phosphate. alpha-D-Glucose 6-phosphate <=> D-Fructose 6-phosphate (R13199, EC 5.3.1.9). Catalysed by glucose-6-phosphate isomerase: GWK36_12420.
10. alpha-D-Glucose 6-phosphate <=> beta-D-Glucose 6-phosphate (R02739, EC 5.3.1.9). Catalysed by glucose-6-phosphate isomerase: GWK36_12420.

Dissimilatory sulfate reduction, sulfate => H2S (module M00596, complete in this genome):
1. Sulfate <=> Adenylyl sulfate. ATP + Sulfate <=> Diphosphate + Adenylyl sulfate (R00529, EC 2.7.7.4). Catalysed by bifunctional enzyme CysN/CysC: cysC (GWK36_07860); sulfate adenylyltransferase: sat (GWK36_04755).
2. Adenylyl sulfate <=> Sulfite. AMP + Sulfite + FAD <=> Adenylyl sulfate + FADH2 (R08553, EC 1.8.99.2). Catalysed by adenylylsulfate reductase, subunit A: GWK36_04770; adenylylsulfate reductase, subunit B: aprB (GWK36_04765).
3. Sulfite <=> Protein-trisulfide. Protein-trisulfide + NAD+ + 3 H2O <=> Protein dithiol + Sulfite + NADH + H+ (R00861, EC 1.8.1.22). Catalysed by dissimilatory sulfite reductase alpha subunit: dsrA (GWK36_02290); dissimilatory sulfite reductase beta subunit: dsrB (GWK36_02295); dissimilatory sulfite reductase flavoprotein subunit: GWK36_02330.
4. Protein-trisulfide <=> Hydrogen sulfide. Hydrogen sulfide + Protein dithiol + 2 p-Benzoquinone <=> Protein-trisulfide + 2 Hydroquinone (R13227, EC 1.8.5.10). Catalysed by [DsrC]-trisulfide reductase subunit M: GWK36_02320; [DsrC]-trisulfide reductase subunit K: GWK36_02325; [DsrC]-trisulfide reductase subunit O: GWK36_02340; [DsrC]-trisulfide reductase subunit P: GWK36_02345.

Phosphate acetyltransferase-acetate kinase pathway, acetyl-CoA => acetate (module M00579, complete in this genome):
1. Acetyl-CoA <=> Acetyl phosphate. Acetyl-CoA + Orthophosphate <=> CoA + Acetyl phosphate (R00230, EC 2.3.1.8). Catalysed by phosphate acetyltransferase: GWK36_06465.
2. Acetyl phosphate <=> Acetate. ATP + Acetate <=> ADP + Acetyl phosphate (R00315, EC 2.7.2.1). Catalysed by acetate kinase: GWK36_06470.

CAM (Crassulacean acid metabolism), light (module M00169, complete in this genome):
1. (S)-Malate <=> Pyruvate + CO2. (S)-Malate + NADP+ <=> Pyruvate + CO2 + NADPH + H+ (R00216, EC 1.1.1.40). Catalysed by malate dehydrogenase (oxaloacetate-decarboxylating)(NADP+): GWK36_00245.
2. Pyruvate <=> Phosphoenolpyruvate. ATP + Pyruvate + Orthophosphate <=> AMP + Phosphoenolpyruvate + Diphosphate (R00206, EC 2.7.9.1). Catalysed by pyruvate, orthophosphate dikinase: GWK36_07020.

Reductive citrate cycle (Arnon-Buchanan cycle) (module M00173, partly present):
1. Acetyl-CoA <=> Pyruvate. 2 Reduced ferredoxin + Acetyl-CoA + CO2 + 2 H+ <=> 2 Oxidized ferredoxin + Pyruvate + CoA (R01196, EC 1.2.7.1). Catalysed by pyruvate-ferredoxin/flavodoxin oxidoreductase: nifJ (GWK36_01245), GWK36_11160. Alternatively: Pyruvate + CoA + Oxidized flavodoxin <=> Acetyl-CoA + CO2 + Reduced flavodoxin (R10866, EC 1.2.8.1). Catalysed by pyruvate-ferredoxin/flavodoxin oxidoreductase: nifJ, GWK36_11160.
2. Pyruvate <=> Phosphoenolpyruvate. ATP + Pyruvate + H2O <=> AMP + Phosphoenolpyruvate + Orthophosphate (R00199, EC 2.7.9.2). Catalysed by pyruvate, water dikinase: ppsA (GWK36_08805). Alternatively: Reaction R00206 (GWK36_07020), as in step 2 of module M00169.
3. Phosphoenolpyruvate <=> Oxaloacetate. Orthophosphate + Oxaloacetate <=> H2O + Phosphoenolpyruvate + CO2 (R00345, EC 4.1.1.31). Catalysed by phosphoenolpyruvate carboxylase: GWK36_00355.
* Alternative to steps 2-3: Pyruvate <=> Oxaloacetate. ATP + Pyruvate + HCO3- <=> ADP + Orthophosphate + Oxaloacetate (R00344, EC 6.4.1.1). Catalysed by pyruvate carboxylase subunit A: GWK36_06805; pyruvate carboxylase subunit B: oadA (GWK36_06810).
4. Oxaloacetate <=> (S)-Malate. Reaction R00342. No gene is listed for this step.
5. (S)-Malate <=> Fumarate. (S)-Malate <=> Fumarate + H2O (R01082, EC 4.2.1.2). Catalysed by fumarate hydratase, class I: GWK36_05840.
6. Fumarate <=> Succinate. Quinone + Succinate <=> Hydroquinone + Fumarate (R02164, EC 1.3.5.1). Catalysed by succinate dehydrogenase flavoprotein subunit: sdhA (GWK36_09590); succinate dehydrogenase iron-sulfur subunit: GWK36_00600; succinate dehydrogenase cytochrome b subunit: sdhC (GWK36_09600); succinate dehydrogenase membrane anchor subunit: sdhD (GWK36_09595).
7. Succinate <=> Succinyl-CoA. ATP + Succinate + CoA <=> ADP + Orthophosphate + Succinyl-CoA (R00405, EC 6.2.1.5). Catalysed by succinyl-CoA synthetase alpha subunit: sucD (GWK36_02205); succinyl-CoA synthetase beta subunit: sucC (GWK36_02200).
8. Succinyl-CoA <=> 2-Oxoglutarate. Reaction R01197. No gene is listed for this step.
9. 2-Oxoglutarate <=> Isocitrate. Isocitrate + NADP+ <=> 2-Oxoglutarate + CO2 + NADPH + H+ (R00267, EC 1.1.1.42). Catalysed by isocitrate dehydrogenase: GWK36_00665.
10. Isocitrate <=> cis-Aconitate. Isocitrate <=> cis-Aconitate + H2O (R01900, EC 4.2.1.3). Catalysed by aconitate hydratase: acnA (GWK36_10110).
11. cis-Aconitate <=> Citrate. Citrate <=> cis-Aconitate + H2O (R01325, EC 4.2.1.3). Catalysed by aconitate hydratase: acnA.
12. Citrate <=> (3S)-Citryl-CoA. Reaction R01322. No gene is listed for this step.
13. (3S)-Citryl-CoA <=> Oxaloacetate + Acetyl-CoA. Reaction R00354. No gene is listed for this step.

Further reactions:
* Acetyl-CoA <=> Malonyl-CoA. ATP + Acetyl-CoA + HCO3- <=> ADP + Orthophosphate + Malonyl-CoA (R00742, EC 6.4.1.2). Catalysed by acetyl-CoA carboxylase, biotin carboxylase subunit: accC (GWK36_08920); acetyl-CoA carboxylase carboxyl transferase subunit alpha: GWK36_07470; acetyl-CoA carboxylase carboxyl transferase subunit beta: GWK36_01165; acetyl-CoA carboxylase biotin carboxyl carrier protein: GWK36_08925.
* Propenoyl-CoA <=> Propanoyl-CoA. Propanoyl-CoA + NADP+ <=> Propenoyl-CoA + NADPH + H+ (R00919, EC 1.3.1.-). Catalysed by acrylyl-CoA reductase (NADPH): GWK36_05825.
* Acetoacetyl-CoA <=> Acetyl-CoA. 2 Acetyl-CoA <=> CoA + Acetoacetyl-CoA (R00238, EC 2.3.1.9). Catalysed by acetyl-CoA C-acetyltransferase: GWK36_02405.
* 4-Hydroxy-2-oxopentanoate <=> Pyruvate + Acetaldehyde. Acetaldehyde + Pyruvate <=> 4-Hydroxy-2-oxopentanoate (R00750, EC 4.1.3.39). Catalysed by 4-hydroxy 2-oxovalerate aldolase: GWK36_11205.
* Acetoacetyl-CoA <=> (R)-3-Hydroxybutanoyl-CoA. (R)-3-Hydroxybutanoyl-CoA + NADP+ <=> Acetoacetyl-CoA + NADPH + H+ (R01977, EC 1.1.1.36). Catalysed by acetoacetyl-CoA reductase: phbB (GWK36_02420).
* Oxaloacetate + Acetyl-CoA <=> Citrate. Citrate + CoA <=> Acetyl-CoA + H2O + Oxaloacetate (R00351, EC 2.3.3.1). Catalysed by citrate synthase: GWK36_00240, GWK36_11200.
* Isocitrate <=> Oxalosuccinate. Isocitrate + NADP+ <=> Oxalosuccinate + NADPH + H+ (R01899, EC 1.1.1.42). Catalysed by isocitrate dehydrogenase: GWK36_00665.
* Oxalosuccinate <=> 2-Oxoglutarate. Oxalosuccinate <=> 2-Oxoglutarate + CO2 (R00268, EC 1.1.1.42). Catalysed by isocitrate dehydrogenase: GWK36_00665.
* 2-Oxoglutarate <=> L-Glutamate. L-Glutamate + NADP+ + H2O <=> 2-Oxoglutarate + Ammonia + NADPH + H+ (R00248, EC 1.4.1.13). Catalysed by glutamate synthase (NADPH) small chain: GWK36_00190.
* Glycine <=> L-Serine. 5,10-Methylenetetrahydrofolate + Glycine + H2O <=> Tetrahydrofolate + L-Serine (R00945, EC 2.1.2.1). Catalysed by glycine hydroxymethyltransferase: GWK36_04905.
* 2-Phospho-D-glycerate <=> Phosphoenolpyruvate. 2-Phospho-D-glycerate <=> Phosphoenolpyruvate + H2O (R00658, EC 4.2.1.11). Catalysed by enolase 1/2/3: GWK36_06040.
* trans-Cinnamate <=> cis-3-(3-Carboxyethenyl)-3,5-cyclohexadiene-1,2-diol. trans-Cinnamate + Oxygen + NADH + H+ <=> cis-3-(3-Carboxyethenyl)-3,5-cyclohexadiene-1,2-diol + NAD+ (R06783, EC 1.14.12.19). Catalysed by 3-phenylpropionate/trans-cinnamate dioxygenase ferredoxin component: GWK36_07490.
* Acetate <=> Acetyl-CoA. ATP + Acetate + CoA <=> AMP + Diphosphate + Acetyl-CoA (R00235, EC 6.2.1.1). Catalysed by acetyl-CoA synthetase: acs (GWK36_13465).
* 10-Formyltetrahydrofolate <=> 5,10-Methenyltetrahydrofolate. 5,10-Methenyltetrahydrofolate + H2O <=> 10-Formyltetrahydrofolate + H+ (R01655, EC 3.5.4.9). Catalysed by methylenetetrahydrofolate dehydrogenase (NADP+) / methenyltetrahydrofolate cyclohydrolase: folD (GWK36_07415).
* 5,10-Methenyltetrahydrofolate <=> 5,10-Methylenetetrahydrofolate. 5,10-Methylenetetrahydrofolate + NADP+ <=> 5,10-Methenyltetrahydrofolate + NADPH (R01220, EC 1.5.1.5). Catalysed by methylenetetrahydrofolate dehydrogenase (NADP+) / methenyltetrahydrofolate cyclohydrolase: folD.
* 5,10-Methylenetetrahydrofolate <=> 5-Methyltetrahydrofolate. 5-Methyltetrahydrofolate + NAD+ <=> 5,10-Methylenetetrahydrofolate + NADH + H+ (R07168, EC 1.5.1.54). Catalysed by methylenetetrahydrofolate reductase (NADH): metF (GWK36_06630).
* L-Aspartate <=> 4-Phospho-L-aspartate. ATP + L-Aspartate <=> ADP + 4-Phospho-L-aspartate (R00480, EC 2.7.2.4). Catalysed by aspartate kinase: GWK36_06855.
* 4-Phospho-L-aspartate <=> L-Aspartate 4-semialdehyde. L-Aspartate 4-semialdehyde + Orthophosphate + NADP+ <=> 4-Phospho-L-aspartate + NADPH + H+ (R02291, EC 1.2.1.11). Catalysed by aspartate-semialdehyde dehydrogenase: asd (GWK36_01135).
* D-Fructose 6-phosphate <=> D-Fructose 1,6-bisphosphate. ATP + D-Fructose 6-phosphate <=> ADP + D-Fructose 1,6-bisphosphate (R00756, EC 2.7.1.11). Catalysed by ATP-dependent phosphofructokinase / diphosphate-dependent phosphofructokinase: GWK36_01435.
* Adenylyl sulfate <=> 3'-Phosphoadenylyl sulfate. ATP + Adenylyl sulfate <=> ADP + 3'-Phosphoadenylyl sulfate (R00509, EC 2.7.1.25). Catalysed by bifunctional enzyme CysN/CysC: cysC.
* Thiosulfate <=> Sulfate. Thiosulfate + 5 H2O + 8 Ferricytochrome c <=> 2 Sulfate + 8 Ferrocytochrome c + 10 H+ (R10151). Catalysed by L-cysteine S-thiosulfotransferase: soxA (GWK36_11240); L-cysteine S-thiosulfotransferase: soxX (GWK36_11235); S-sulfosulfanyl-L-cysteine sulfohydrolase: soxB (GWK36_11230); sulfur-oxidizing protein SoxY: soxY (GWK36_09070); sulfur-oxidizing protein SoxZ: soxZ (GWK36_09075).
* Hydrogen sulfide <=> Sulfur. Hydrogen sulfide + 2 Ferricytochrome c <=> Sulfur + 2 Ferrocytochrome c + 2 H+ (R09499, EC 1.8.2.3). Catalysed by sulfide dehydrogenase [flavocytochrome c] flavoprotein chain: GWK36_10940; cytochrome subunit of sulfide dehydrogenase: GWK36_10935.
* (Z)-But-2-ene-1,2,3-tricarboxylate <=> (2S,3R)-3-Hydroxybutane-1,2,3-tricarboxylate. (2S,3R)-3-Hydroxybutane-1,2,3-tricarboxylate <=> (Z)-But-2-ene-1,2,3-tricarboxylate + H2O (R04425, EC 4.2.1.99). Catalysed by aconitate hydratase A / 2-methylisocitrate dehydratase: acnA.
* Acetylene <=> Ethylene. Acetylene + Reduced ferredoxin + 2 H+ + ATP + H2O <=> Ethylene + Oxidized ferredoxin + ADP + Orthophosphate (R05496, EC 1.18.6.1). Catalysed by nitrogenase molybdenum-iron protein alpha chain: nifD (GWK36_11830); nitrogenase iron protein NifH: nifH (GWK36_11825); nitrogenase molybdenum-iron protein beta chain: nifK (GWK36_11835).
* Glycolate <=> Glyoxylate. Glycolate + Oxygen <=> Glyoxylate + Hydrogen peroxide (R00475, EC 1.1.3.15). Catalysed by glycolate dehydrogenase iron-sulfur subunit: GWK36_13195.
* Glycolate <=> Glyoxylate. Glycolate + Acceptor <=> Glyoxylate + Reduced acceptor (R00476, EC 1.1.99.14). Catalysed by glycolate dehydrogenase iron-sulfur subunit: GWK36_13195.
* Pyruvate <=> Phosphoenolpyruvate. ATP + Pyruvate <=> ADP + Phosphoenolpyruvate (R00200, EC 2.7.1.40). Catalysed by pyruvate kinase: pyk (GWK36_07560).
* Pyruvate <=> Acetyl-CoA. Pyruvate + CoA + NAD+ <=> Acetyl-CoA + CO2 + NADH + H+ (R00209, EC 1.2.1.104). Catalysed by pyruvate dehydrogenase E1 component: aceE (GWK36_08085); dihydrolipoyl dehydrogenase: lpdA (GWK36_08095); pyruvate dehydrogenase E2 component (dihydrolipoyllysine-residue acetyltransferase): aceF (GWK36_08090).
* L-Glutamate <=> L-Glutamine. 2 L-Glutamate + 2 Oxidized ferredoxin <=> L-Glutamine + 2-Oxoglutarate + 2 Reduced ferredoxin + 2 H+ (R00021, EC 1.4.7.1). Catalysed by glutamate synthase (ferredoxin): gltB (GWK36_00195).
* L-Glutamate <=> L-Glutamine. 2 L-Glutamate + NADP+ <=> L-Glutamine + 2-Oxoglutarate + NADPH + H+ (R00114, EC 1.4.1.13). Catalysed by glutamate synthase (NADPH) small chain: GWK36_00190.
* 2-Oxoglutarate <=> Succinyl-CoA. 2-Oxoglutarate + CoA + NAD+ <=> Succinyl-CoA + CO2 + NADH + H+ (R08549, EC 1.2.1.105). Catalysed by 2-oxoglutarate dehydrogenase E1 component: GWK36_03725; dihydrolipoyl dehydrogenase: lpdA; 2-oxoglutarate dehydrogenase E2 component (dihydrolipoamide succinyltransferase): odhB (GWK36_03720).
* L-Glutamate <=> L-Glutamyl-tRNA(Glu). tRNA(Glu) + L-Glutamate + ATP <=> L-Glutamyl-tRNA(Glu) + Diphosphate + AMP (R05578, EC 6.1.1.17). Catalysed by glutamyl-tRNA synthetase: gltX (GWK36_02555).
* L-Glutamyl-tRNA(Glu) <=> (S)-4-Amino-5-oxopentanoate. L-Glutamyl-tRNA(Glu) + NADPH + H+ <=> (S)-4-Amino-5-oxopentanoate + tRNA(Glu) + NADP+ (R04109, EC 1.2.1.70). Catalysed by glutamyl-tRNA reductase: GWK36_03365.
* (S)-4-Amino-5-oxopentanoate <=> 5-Aminolevulinate. 5-Aminolevulinate <=> (S)-4-Amino-5-oxopentanoate (R02272, EC 5.4.3.8). Catalysed by glutamate-1-semialdehyde 2,1-aminomutase: hemL (GWK36_12280).
* 5-Aminolevulinate <=> Porphobilinogen. 2 5-Aminolevulinate <=> Porphobilinogen + 2 H2O (R00036, EC 4.2.1.24). Catalysed by porphobilinogen synthase: hemB (GWK36_10620).
* Porphobilinogen <=> Hydroxymethylbilane. 4 Porphobilinogen + H2O <=> Hydroxymethylbilane + 4 Ammonia (R00084, EC 2.5.1.61). Catalysed by hydroxymethylbilane synthase: hemC (GWK36_02115).
* Hydroxymethylbilane <=> Uroporphyrinogen III. Hydroxymethylbilane <=> Uroporphyrinogen III + H2O (R03165, EC 4.2.1.75). Catalysed by uroporphyrinogen-III synthase: GWK36_02120.
* Uroporphyrinogen III <=> Precorrin 2. 2 S-Adenosyl-L-methionine + Uroporphyrinogen III <=> 2 S-Adenosyl-L-homocysteine + Precorrin 2 (R03194, EC 2.1.1.107). Catalysed by uroporphyrin-III C-methyltransferase / precorrin-2 dehydrogenase / sirohydrochlorin ferrochelatase: cobA (GWK36_12975).
* Precorrin 2 <=> Sirohydrochlorin. Precorrin 2 + NAD+ <=> Sirohydrochlorin + NADH + H+ (R03947, EC 1.3.1.76). Catalysed by uroporphyrin-III C-methyltransferase / precorrin-2 dehydrogenase / sirohydrochlorin ferrochelatase: cobA.
* 3-Phospho-D-glycerate <=> 3-Phosphonooxypyruvate. 3-Phospho-D-glycerate + NAD+ <=> 3-Phosphonooxypyruvate + NADH + H+ (R01513, EC 1.1.1.95). Catalysed by D-3-phosphoglycerate dehydrogenase / 2-oxoglutarate reductase: GWK36_08125.
* D-Fructose 6-phosphate <=> D-Erythrose 4-phosphate. D-Fructose 6-phosphate + Orthophosphate <=> Acetyl phosphate + D-Erythrose 4-phosphate + H2O (R00761, EC 4.1.2.22). Catalysed by xylulose-5-phosphate/fructose-6-phosphate phosphoketolase: GWK36_07090.
* D-Fructose 6-phosphate <=> D-Fructose 1,6-bisphosphate. Diphosphate + D-Fructose 6-phosphate <=> Orthophosphate + D-Fructose 1,6-bisphosphate (R00764, EC 2.7.1.90). Catalysed by ATP-dependent phosphofructokinase / diphosphate-dependent phosphofructokinase: GWK36_01435.
* D-Ribose 5-phosphate <=> 5-Phospho-alpha-D-ribose 1-diphosphate. ATP + D-Ribose 5-phosphate <=> AMP + 5-Phospho-alpha-D-ribose 1-diphosphate (R01049, EC 2.7.6.1). Catalysed by ribose-phosphate pyrophosphokinase: GWK36_03385.
* L-Serine <=> O-Acetyl-L-serine. L-Serine + Acetyl-CoA <=> O-Acetyl-L-serine + CoA (R00586, EC 2.3.1.30). Catalysed by serine O-acetyltransferase: cysE (GWK36_08715).
* L-Serine <=> 5,10-Methylenetetrahydromethanopterin. L-Serine + 5,6,7,8-Tetrahydromethanopterin <=> 5,10-Methylenetetrahydromethanopterin + Glycine + H2O (R09099, EC 2.1.2.1). Catalysed by glycine hydroxymethyltransferase: GWK36_04905.
* 2-Phospho-D-glycerate <=> 3-Phospho-D-glycerate (R01518, EC 5.4.2.12). Catalysed by 2,3-bisphosphoglycerate-independent phosphoglycerate mutase: GWK36_06770.
* alpha-D-Glucose 6-phosphate <=> beta-D-Fructose 6-phosphate (R02740, EC 5.3.1.9). Catalysed by glucose-6-phosphate isomerase: GWK36_12420.
* 4-Hydroxybenzoate <=> Phenol. 4-Hydroxybenzoate <=> Phenol + CO2 (R01238, EC 4.1.1.61). Catalysed by flavin prenyltransferase: GWK36_10950.
* L-Aspartate 4-semialdehyde <=> (2S,4S)-4-Hydroxy-2,3,4,5-tetrahydrodipicolinate. L-Aspartate 4-semialdehyde + Pyruvate <=> (2S,4S)-4-Hydroxy-2,3,4,5-tetrahydrodipicolinate + H2O (R10147, EC 4.3.3.7). Catalysed by 4-hydroxy-tetrahydrodipicolinate synthase: GWK36_03290.
* Ammonia <=> L-Glutamine. ATP + L-Glutamate + Ammonia <=> ADP + Orthophosphate + L-Glutamine (R00253, EC 6.3.1.2). Catalysed by glutamine synthetase: GWK36_14420.
* Sulfite <=> Sulfate. Sulfite + Quinone + H2O <=> Sulfate + Hydroquinone (R11487, EC 1.8.5.6). Catalysed by sulfite dehydrogenase (quinone) subunit SoeA: soeA (GWK36_11075); sulfite dehydrogenase (quinone) subunit SoeB: GWK36_11070; sulfite dehydrogenase (quinone) subunit SoeC: GWK36_11065.
* O-Succinyl-L-homoserine + Hydrogen sulfide <=> L-Homocysteine + Succinate (R01288, EC 2.5.1.-). Catalysed by O-succinylhomoserine sulfhydrylase: GWK36_01355.
* Hydrogen sulfide <=> Polysulfide. n Hydrogen sulfide + n Quinone <=> Polysulfide + n Hydroquinone (R10152, EC 1.8.5.4). Catalysed by sulfide:quinone oxidoreductase: GWK36_08435, GWK36_09860.
* Nitrogen <=> Ammonia. 16 ATP + Nitrogen + 8 Reduced ferredoxin + 8 H+ + 16 H2O <=> 16 Orthophosphate + 16 ADP + 8 Oxidized ferredoxin + 2 Ammonia + Hydrogen (R05185, EC 1.18.6.1). Catalysed by nitrogenase molybdenum-iron protein alpha chain: nifD; nitrogenase iron protein NifH: nifH; nitrogenase molybdenum-iron protein beta chain: nifK.
* Thiosulfate <=> Sulfite. Thiosulfate + Cyanide ion <=> Sulfite + Thiocyanate (R01931, EC 2.8.1.1). Catalysed by thiosulfate/3-mercaptopyruvate sulfurtransferase: GWK36_03050.
* Thiosulfate <=> Hydrogen sulfide. Thiosulfate + Menaquinol <=> Sulfite + Hydrogen sulfide + Menaquinone (R10149, EC 1.8.5.5). Catalysed by thiosulfate reductase / polysulfide reductase chain A: GWK36_03095.
* D-Glucose 1-phosphate <=> UDP-glucose. UTP + D-Glucose 1-phosphate <=> Diphosphate + UDP-glucose (R00289, EC 2.7.7.9). Catalysed by UTP--glucose-1-phosphate uridylyltransferase: galU (GWK36_11470).
* UDP-glucose <=> UDP-glucuronate. UDP-glucose + H2O + 2 NAD+ <=> UDP-glucuronate + 2 NADH + 2 H+ (R00286, EC 1.1.1.22). Catalysed by UDPglucose 6-dehydrogenase: GWK36_03405.
* Trithionate <=> HSO3-. Trithionate + HO- + NAD+ + 2 H2O <=> 3 HSO3- + NADH + H+ (R00295, EC 1.8.1.22). Catalysed by dissimilatory sulfite reductase alpha subunit: dsrA; dissimilatory sulfite reductase beta subunit: dsrB; dissimilatory sulfite reductase flavoprotein subunit: GWK36_02330.
* D-Fructose 1-phosphate <=> Glycerone phosphate. D-Fructose 1-phosphate <=> Glycerone phosphate + D-Glyceraldehyde (R02568, EC 4.1.2.13). Catalysed by fructose-bisphosphate aldolase, class II: GWK36_00420, GWK36_07565.
* beta-D-Glucose <=> beta-D-Glucose 6-phosphate. ATP + beta-D-Glucose <=> ADP + beta-D-Glucose 6-phosphate (R01600, EC 2.7.1.2). Catalysed by glucokinase: glk (GWK36_01390).
* alpha-D-Glucose <=> alpha-D-Glucose 6-phosphate. ATP + alpha-D-Glucose <=> ADP + alpha-D-Glucose 6-phosphate (R01786, EC 2.7.1.2). Catalysed by glucokinase: glk.
* D-Glucose 1-phosphate <=> alpha-D-Glucose 6-phosphate (R00959, EC 5.4.2.2). Catalysed by phosphoglucomutase: GWK36_04420.
* Benzoyl phosphate <=> Benzoate. Benzoyl phosphate + H2O <=> Benzoate + Orthophosphate (R01421, EC 3.6.1.7). Catalysed by acylphosphatase: GWK36_04710.
* Pyridoxamine <=> Pyridoxal. Pyridoxamine + H2O + Oxygen <=> Pyridoxal + Ammonia + Hydrogen peroxide (R01710, EC 1.4.3.5). Catalysed by pyridoxamine 5'-phosphate oxidase: pdxH (GWK36_10095).
* Pyridoxine <=> Pyridoxal. Pyridoxine + Oxygen <=> Pyridoxal + Hydrogen peroxide (R01711, EC 1.4.3.5). Catalysed by pyridoxamine 5'-phosphate oxidase: pdxH.
* O-Phospho-L-homoserine <=> L-Threonine. O-Phospho-L-homoserine + H2O <=> L-Threonine + Orthophosphate (R01466, EC 4.2.3.1). Catalysed by threonine synthase: GWK36_14155.
* L-Homoserine <=> L-Aspartate 4-semialdehyde. L-Homoserine + NAD+ <=> L-Aspartate 4-semialdehyde + NADH + H+ (R01773, EC 1.1.1.3). Catalysed by homoserine dehydrogenase: GWK36_09325.
* L-Homoserine <=> L-Aspartate 4-semialdehyde. L-Homoserine + NADP+ <=> L-Aspartate 4-semialdehyde + NADPH + H+ (R01775, EC 1.1.1.3). Catalysed by homoserine dehydrogenase: GWK36_09325.
* L-Homoserine <=> O-Succinyl-L-homoserine. Succinyl-CoA + L-Homoserine <=> CoA + O-Succinyl-L-homoserine (R01777, EC 2.3.1.46). Catalysed by homoserine O-succinyltransferase/O-acetyltransferase: GWK36_02540.
* N-Succinyl-LL-2,6-diaminoheptanedioate <=> LL-2,6-Diaminoheptanedioate. N-Succinyl-LL-2,6-diaminoheptanedioate + H2O <=> Succinate + LL-2,6-Diaminoheptanedioate (R02734, EC 3.5.1.18). Catalysed by succinyl-diaminopimelate desuccinylase: dapE (GWK36_10525).
* LL-2,6-Diaminoheptanedioate <=> meso-2,6-Diaminoheptanedioate (R02735, EC 5.1.1.7). Catalysed by diaminopimelate epimerase: dapF (GWK36_06935).
* meso-2,6-Diaminoheptanedioate <=> L-Lysine. meso-2,6-Diaminoheptanedioate <=> L-Lysine + CO2 (R00451, EC 4.1.1.20). Catalysed by diaminopimelate decarboxylase: lysA (GWK36_06925).
* O-Phospho-L-serine <=> 3-Phosphonooxypyruvate. O-Phospho-L-serine + 2-Oxoglutarate <=> 3-Phosphonooxypyruvate + L-Glutamate (R04173, EC 2.6.1.52). Catalysed by phosphoserine aminotransferase: serC (GWK36_08130), GWK36_09560.
* 2,3,4,5-Tetrahydrodipicolinate <=> (2S,4S)-4-Hydroxy-2,3,4,5-tetrahydrodipicolinate. 2,3,4,5-Tetrahydrodipicolinate + NAD+ + H2O <=> (2S,4S)-4-Hydroxy-2,3,4,5-tetrahydrodipicolinate + NADH + H+ (R04198, EC 1.17.1.8). Catalysed by 4-hydroxy-tetrahydrodipicolinate reductase: dapB (GWK36_09450).
* 2,3,4,5-Tetrahydrodipicolinate <=> (2S,4S)-4-Hydroxy-2,3,4,5-tetrahydrodipicolinate. 2,3,4,5-Tetrahydrodipicolinate + NADP+ + H2O <=> (2S,4S)-4-Hydroxy-2,3,4,5-tetrahydrodipicolinate + NADPH + H+ (R04199, EC 1.17.1.8). Catalysed by 4-hydroxy-tetrahydrodipicolinate reductase: dapB.
* 2,3,4,5-Tetrahydrodipicolinate <=> N-Succinyl-2-L-amino-6-oxoheptanedioate. Succinyl-CoA + 2,3,4,5-Tetrahydrodipicolinate + H2O <=> CoA + N-Succinyl-2-L-amino-6-oxoheptanedioate (R04365, EC 2.3.1.117). Catalysed by 2,3,4,5-tetrahydropyridine-2,6-dicarboxylate N-succinyltransferase: dapD (GWK36_10530).
* N-Succinyl-LL-2,6-diaminoheptanedioate <=> N-Succinyl-2-L-amino-6-oxoheptanedioate. N-Succinyl-LL-2,6-diaminoheptanedioate + 2-Oxoglutarate <=> N-Succinyl-2-L-amino-6-oxoheptanedioate + L-Glutamate (R04475, EC 2.6.1.17). Catalysed by acetylornithine/N-succinyldiaminopimelate aminotransferase: GWK36_13785; N-succinyldiaminopimelate aminotransferase: dapC (GWK36_10535).
* Phenylpropanoate <=> cis-3-(Carboxy-ethyl)-3,5-cyclo-hexadiene-1,2-diol. Phenylpropanoate + Oxygen + NADH + H+ <=> cis-3-(Carboxy-ethyl)-3,5-cyclo-hexadiene-1,2-diol + NAD+ (R06782, EC 1.14.12.19). Catalysed by 3-phenylpropionate/trans-cinnamate dioxygenase ferredoxin component: GWK36_07490.
* 2,4-Diamino-6-nitrotoluene <=> 2,4-Diamino-6-hydroxylaminotoluene (R08034, EC 1.12.99.6). Catalysed by hydrogenase large subunit: GWK36_04145, GWK36_11535; hydrogenase small subunit: GWK36_04130, GWK36_11540.
* 2,4-Diamino-6-hydroxylaminotoluene <=> 2,4,6-Triaminotoluene (R08035, EC 1.8.1.22). Catalysed by dissimilatory sulfite reductase alpha subunit: dsrA; dissimilatory sulfite reductase beta subunit: dsrB; dissimilatory sulfite reductase flavoprotein subunit: GWK36_02330.

Modules complete in this genome:
* Pentose phosphate pathway (Pentose phosphate cycle) (M00004)
* Pentose phosphate pathway, oxidative phase, glucose-6P => ribulose-5P (M00006)
* Pentose phosphate pathway, non-oxidative phase, fructose-6P => ribose-5P (M00007)
* Sulfur oxidation, SOX system, thiosulfate => sulfate (M00595)
* Phosphate acetyltransferase-acetate kinase pathway, acetyl-CoA => acetate (M00579)
* Dissimilatory sulfate reduction, sulfate => H2S (M00596)
* Reductive pentose phosphate cycle (Calvin cycle) (M00165)
* CAM (Crassulacean acid metabolism), light (M00169)
* Nitrogen fixation, nitrogen => ammonia (M00175)
* Sulfide oxidation, sulfide => sulfur (M00985)
